One subsystem of Arnold2014_WT_cold_Loopless_Rmin (HAHerrmann/FluxSamplingCol0Fum2), a genome-scale metabolic model of Arabidopsis thaliana: 3 reactions and 10 genes.

1. TP isomerase, EC 5.3.1.1
   Glyceraldehyde 3-phosphate <=> Dihydroxyacetone phosphate  (cytosol)
   Genes: 2*(TPI or TIM)

2. FBP aldolase, EC 4.1.2.13
   Dihydroxyacetone phosphate + Glyceraldehyde 3-phosphate <=> Fructose 1,6-bisphosphate  (cytosol)
   Genes: 4*(FBA7 or FBA5 or FBA8 or FBA6 or FBA4)

3. FBPase_c, EC 3.1.3.11
   H2O, water + Fructose 1,6-bisphosphate => Fructose 6-phosphate + Orthophosphate  (cytosol)
   Genes: 4*(FBP) Closed in the default model.

Subsystem: sucrose synthesis, gluconeogenesis, glycolysis